One subsystem of GCA_900475675.1 (dienerlab/2026_strain_course), a genome-scale metabolic model of an organism or community that the file does not name: 32 reactions and 5 genes.

1. UTP:alpha-D-glucose-1-phosphate uridylyltransferase, EC 2.7.7.64, 2.7.7.9
   UTP + Glucose-1-phosphate <=> PPi + UDP-glucose  (cytosol)
   Genes: LS483403_1_1617

2. UDPglucose:1,2-diacylglycerol 3-D-glucosyltransferase, EC 2.4.1.337
   UDP-glucose + 1,2-Diacyl-sn-glycerol <=> UDP + Glcbeta1->3acyl2Gro  (cytosol)
   Genes: LS483403_1_1255 or LS483403_1_1256

3. ATP:1,2-diacylglycerol 3-phosphotransferase, EC 2.7.1.107
   ATP + 1,2-Diacyl-sn-glycerol <=> ADP + 1,2-diacyl-sn-glycerol 3-phosphate  (cytosol)
   Genes: LS483403_1_569

4. CTP:phosphatidate cytidyltransferase, EC 2.7.7.41
   CTP + 1,2-diacyl-sn-glycerol 3-phosphate <=> PPi + H+ + CDP-diacylglycerol  (cytosol)
   Genes: LS483403_1_194

5. UTP:beta-L-arabinose-1-phosphate uridylyltransferase, EC 2.7.7.64, 2.7.7.9
   UTP + beta-L-Arabinose 1-phosphate <=> PPi + UDP-L-arabinose  (cytosol)
   Genes: LS483403_1_1617

6. diacylglycerol kinase (n-C12:0), EC 2.7.1.107
   ATP + 1,2-Diacyl-sn-glycerol didodecanoyl => ADP + 1,2-didodecanoyl-sn-glycerol 3-phosphate  (cytosol)
   Genes: LS483403_1_569

7. CDP-diacylglycerol synthetase (n-C12:0), EC 2.7.7.41
   CTP + 1,2-didodecanoyl-sn-glycerol 3-phosphate => PPi + H+ + CDP-1,2-didodecanoylglycerol  (cytosol)
   Genes: LS483403_1_194

8. diacylglycerol kinase (n-C14:0), EC 2.7.1.107
   ATP + 1,2-Diacyl-sn-glycerol ditetradecanoyl => ADP + 1,2-ditetradecanoyl-sn-glycerol 3-phosphate  (cytosol)
   Genes: LS483403_1_569

9. CDP-diacylglycerol synthetase (n-C14:0), EC 2.7.7.41
   CTP + 1,2-ditetradecanoyl-sn-glycerol 3-phosphate => PPi + H+ + CDP-1,2-ditetradecanoylglycerol  (cytosol)
   Genes: LS483403_1_194

10. diacylglycerol kinase (n-C14:1), EC 2.7.1.107
   ATP + 1,2-Diacyl-sn-glycerol ditetradec-7-enoyl => ADP + 1,2-ditetradec-7-enoyl-sn-glycerol 3-phosphate  (cytosol)
   Genes: LS483403_1_569

11. CDP-diacylglycerol synthetase (n-C14:1), EC 2.7.7.41
   CTP + 1,2-ditetradec-7-enoyl-sn-glycerol 3-phosphate => PPi + H+ + CDP-1,2-ditetradec-7-enoylglycerol  (cytosol)
   Genes: LS483403_1_194

12. diacylglycerol kinase (n-C16:0), EC 2.7.1.107
   ATP + 1,2-Diacyl-sn-glycerol dihexadecanoyl => ADP + 1,2-dihexadecanoyl-sn-glycerol 3-phosphate  (cytosol)
   Genes: LS483403_1_569

13. CDP-diacylglycerol synthetase (n-C16:0), EC 2.7.7.41
   CTP + 1,2-dihexadecanoyl-sn-glycerol 3-phosphate => PPi + H+ + CDP-1,2-dihexadecanoylglycerol  (cytosol)
   Genes: LS483403_1_194

14. diacylglycerol kinase (n-C16:1), EC 2.7.1.107
   ATP + 1,2-Diacyl-sn-glycerol dihexadec-9-enoyl => ADP + 1,2-dihexadec-9-enoyl-sn-glycerol 3-phosphate  (cytosol)
   Genes: LS483403_1_569

15. CDP-diacylglycerol synthetase (n-C16:1), EC 2.7.7.41
   CTP + 1,2-dihexadec-9-enoyl-sn-glycerol 3-phosphate => PPi + H+ + CDP-1,2-dihexadec-9-enoylglycerol  (cytosol)
   Genes: LS483403_1_194

16. diacylglycerol kinase (n-C18:0), EC 2.7.1.107
   ATP + 1,2-Diacyl-sn-glycerol dioctadecanoyl => ADP + 1,2-dioctadecanoyl-sn-glycerol 3-phosphate  (cytosol)
   Genes: LS483403_1_569

17. CDP-diacylglycerol synthetase (n-C18:0), EC 2.7.7.41
   CTP + 1,2-dioctadecanoyl-sn-glycerol 3-phosphate => PPi + H+ + CDP-1,2-dioctadecanoylglycerol  (cytosol)
   Genes: LS483403_1_194

18. diacylglycerol kinase (n-C18:1), EC 2.7.1.107
   ATP + 1,2-Diacyl-sn-glycerol dioctadec-11-enoyl => ADP + 1,2-dioctadec-11-enoyl-sn-glycerol 3-phosphate  (cytosol)
   Genes: LS483403_1_569

19. CDP-diacylglycerol synthetase (n-C18:1), EC 2.7.7.41
   CTP + 1,2-dioctadec-11-enoyl-sn-glycerol 3-phosphate => PPi + H+ + CDP-1,2-dioctadec-11-enoylglycerol  (cytosol)
   Genes: LS483403_1_194

20. isoheptadecanoyl-Diacylglycerol kinase, EC 2.7.1.107
   ATP + 1,2-Diisoheptadecanoyl-sn-glycerol => ADP + 1,2-diisoheptadecanoyl-sn-glycerol 3-phosphate  (cytosol)
   Genes: LS483403_1_569

21. isoheptadecanoyl-phosphatidate cytidylyltransferase, EC 2.7.7.41
   CTP + 1,2-diisoheptadecanoyl-sn-glycerol 3-phosphate <=> PPi + H+ + CDP-1,2-diisoheptadecanoylglycerol  (cytosol)
   Genes: LS483403_1_194

22. anteisoheptadecanoyl-Diacylglycerol kinase, EC 2.7.1.107
   ATP + 1,2-Dianteisoheptadecanoyl-sn-glycerol => ADP + 1,2-dianteisoheptadecanoyl-sn-glycerol 3-phosphate  (cytosol)
   Genes: LS483403_1_569

23. anteisoheptadecanoyl-phosphatidate cytidylyltransferase, EC 2.7.7.41
   CTP + 1,2-dianteisoheptadecanoyl-sn-glycerol 3-phosphate <=> PPi + H+ + CDP-1,2-dianteisoheptadecanoylglycerol  (cytosol)
   Genes: LS483403_1_194

24. isotetradecanoyl-Diacylglycerol kinase, EC 2.7.1.107
   ATP + 1,2-Diisotetradecanoyl-sn-glycerol => ADP + 1,2-diisotetradecanoyl-sn-glycerol 3-phosphate  (cytosol)
   Genes: LS483403_1_569

25. isotetradecanoyl-phosphatidate cytidylyltransferase, EC 2.7.7.41
   CTP + 1,2-diisotetradecanoyl-sn-glycerol 3-phosphate <=> PPi + H+ + CDP-1,2-diisotetradecanoylglycerol  (cytosol)
   Genes: LS483403_1_194

26. isopentadecanoyl-Diacylglycerol kinase, EC 2.7.1.107
   ATP + 1,2-Diisopentadecanoyl-sn-glycerol => ADP + 1,2-diisopentadecanoyl-sn-glycerol 3-phosphate  (cytosol)
   Genes: LS483403_1_569

27. isopentadecanoyl-phosphatidate cytidylyltransferase, EC 2.7.7.41
   CTP + 1,2-diisopentadecanoyl-sn-glycerol 3-phosphate <=> PPi + H+ + CDP-1,2-diisopentadecanoylglycerol  (cytosol)
   Genes: LS483403_1_194

28. anteisopentadecanoyl-Diacylglycerol kinase, EC 2.7.1.107
   ATP + 1,2-Dianteisopentadecanoyl-sn-glycerol => ADP + 1,2-dianteisopentadecanoyl-sn-glycerol 3-phosphate  (cytosol)
   Genes: LS483403_1_569

29. anteisopentadecanoyl-phosphatidate cytidylyltransferase, EC 2.7.7.41
   CTP + 1,2-dianteisopentadecanoyl-sn-glycerol 3-phosphate <=> PPi + H+ + CDP-1,2-dianteisopentadecanoylglycerol  (cytosol)
   Genes: LS483403_1_194

30. isohexadecanoyl-Diacylglycerol kinase, EC 2.7.1.107
   ATP + 1,2-Diisohexadecanoyl-sn-glycerol => ADP + 1,2-diisohexadecanoyl-sn-glycerol 3-phosphate  (cytosol)
   Genes: LS483403_1_569

31. isohexadecanoyl-phosphatidate cytidylyltransferase, EC 2.7.7.41
   CTP + 1,2-diisohexadecanoyl-sn-glycerol 3-phosphate <=> PPi + H+ + CDP-1,2-diisohexadecanoylglycerol  (cytosol)
   Genes: LS483403_1_194

32. CDP-2-O-(3'-hydroxy)geranyl-3-O-geranyl-sn-glycerol synthase, EC 2.7.7.41
   CTP + 2-O-(3’-hydroxy)geranyl-3-O-geranyl-sn-glycerol => PPi + CDP-2-O-(3’-hydroxy)geranyl-3-O-geranyl-sn-glycerol  (cytosol)
   Genes: LS483403_1_194

Genes: LS483403_1_1617, LS483403_1_194, LS483403_1_569, LS483403_1_1255, LS483403_1_1256

Subsystem: type I lipoteichoic acid biosynthesis (S. aureus)